Toluene degradation in Acinetobacter baumannii (strain AB0057)
Subsystem of Path2Models BMID000000141096, a genome-scale metabolic model of Acinetobacter baumannii (strain AB0057). It holds 10 reactions and 16 genes.
The model assigns no subsystems; reactions are grouped by the KEGG pathway of their KEGG reaction, so a group may be only a fragment of its pathway. Arrows are two-way because the pipeline did not curate directions.

1. 4-Methylmuconolactone lyase (decyclizing), EC 5.5.1.1, 5.5.1.7
   H(+) + 3-methyl-cis,cis-muconate <-> 4-carboxylatomethyl-4-methylbut-2-en-1,4-olide(1-)  (intracellular)
   Genes: AB57_2179

2. 4-Methylcatechol:oxygen 1,2-oxidoreductase(decyclizing), EC 1.13.11.1
   2 H(+) + 3-methyl-cis,cis-muconate <-> dioxygen + 4-methylcatechol  (intracellular)
   Genes: AB57_2181

3. toluene,NADH:oxygen oxidoreductase (1,2-hydroxylating), EC 1.14.12.11
   H(+) + NADH(2-) + dioxygen + toluene <-> toluene-cis-1,2-dihydrodiol + NAD(+)  (intracellular)
   Genes: AB57_1021 or AB57_1026

4. Toluene,NADPH:oxogen oxidoreductase (3-hydroxylating), EC 1.14.13.-
   H2O + 3-phenylphenol + NADP(+) <-> H(+) + dioxygen + NADPH + toluene  (intracellular)
   Genes: AB57_2998

5. dienelactone hydrolase, EC 3.1.1.45
   H2O + 3-Chloro-2-methyldienelactone <-> H(+) + 3-chloro-2-methyl-maleylacetate  (intracellular)
   Genes: AB57_1970

6. dienelactone hydrolase, EC 3.1.1.-, 3.1.1.45
   H2O + 2-chloro-5-methyl-dienelactone <-> H(+) + 2-chloro-5-methyl-maleylacetate  (intracellular)
   Genes: AB57_1970

7. muconate cycloisomerase, EC 5.5.1.1
   H(+) + 3-methyl-cis,cis-muconate <-> 4-carboxylatomethyl-3-methylbut-2-en-1,4-olide(1-)  (intracellular)
   Genes: AB57_2179

8. 3-methyl-5-oxo-2,5-dihydrofuran-2-acetate delta3-delat2-isomerase, EC 5.3.3.-, 5.3.3.4, 5.5.1.-
   4-carboxylatomethyl-3-methylbut-2-en-1,4-olide(1-) <-> 4-methyl-3-oxoadipate-enol-lactone  (intracellular)
   Genes: MetaCyc_GHQY_2177_MONOMER

9. R09226, EC 3.1.1.-, 3.1.1.24
   H2O + 4-methyl-3-oxoadipate-enol-lactone <-> H(+) + 4-methyl-3-oxoadipate  (intracellular)
   Genes: MetaCyc_GHQY_2182_MONOMER or MetaCyc_GHQY_2219_MONOMER

10. R05599, EC 4.2.1.-
   H2O + (E)-2-benzylidenesuccinyl-CoA(5-) <-> 2-carboxymethyl-3-hydroxyphenylpropionyl-CoA  (intracellular)
   Genes: MetaCyc_GHQY_153_MONOMER or MetaCyc_GHQY_688_MONOMER or MetaCyc_GHQY_1035_MONOMER or MetaCyc_GHQY_1527_MONOMER or MetaCyc_GHQY_1815_MONOMER or MetaCyc_GHQY_2975_MONOMER or MetaCyc_GHQY_3443_MONOMER

Genes: AB57_1021, AB57_1026, AB57_2179, AB57_2181, AB57_1970, AB57_2998, MetaCyc_GHQY_2182_MONOMER, MetaCyc_GHQY_2219_MONOMER, MetaCyc_GHQY_2177_MONOMER, MetaCyc_GHQY_153_MONOMER, MetaCyc_GHQY_688_MONOMER, MetaCyc_GHQY_1035_MONOMER, MetaCyc_GHQY_1527_MONOMER, MetaCyc_GHQY_1815_MONOMER, MetaCyc_GHQY_2975_MONOMER, MetaCyc_GHQY_3443_MONOMER